Reactions with no subsystem in Latilactobacillus curvatus JCM 1096 = DSM 20019 (part 2 of 2)
Subsystem of Lactobacillus curvatus JCM 1096 = DSM 20019 (Tjmoutinho/Lactobacillus), a genome-scale metabolic model of Latilactobacillus curvatus JCM 1096 = DSM 20019. It holds 241 reactions and 180 genes.

114. CDP-diacylglycerol synthetase (n-C16:1), EC 2.7.7.41
   CTP + 1,2-dihexadec-9-enoyl-sn-glycerol 3-phosphate ⇌ PPi + H+ + CDP-1,2-dihexadec-9-enoylglycerol  (cytosol)
   Genes: 1293592_._5_._peg_._1229

115. rxn06752, EC 3.2.1.18
   H2O + GM2 ⇌ Neu5Ac + GA2  (cytosol)
   Genes: 1293592_._5_._peg_._141 or 1293592_._5_._peg_._583

116. rxn06394, EC 3.2.1.18
   Neu5Ac + LacCer ⇌ H2O + GM3  (cytosol)
   Genes: 1293592_._5_._peg_._141 or 1293592_._5_._peg_._583

117. rxn03467, EC 3.2.1.18
   H2O + GT1b ⇌ Neu5Ac + GD1b  (cytosol)
   Genes: 1293592_._5_._peg_._141 or 1293592_._5_._peg_._583

118. rxn06760, EC 3.2.1.18
   Neu5Ac + GM1 ⇌ H2O + GD1a  (cytosol)
   Genes: 1293592_._5_._peg_._141 or 1293592_._5_._peg_._583

119. rxn03185, EC 2.4.99.8
   CMP-N-acetylneuraminate + GD1a ⇌ CMP + H+ + GT1b  (cytosol)
   Genes: 1293592_._5_._peg_._635

120. rxn06759, EC 2.4.99.8
   CMP-N-acetylneuraminate + GM1 ⇌ CMP + H+ + GD1b  (cytosol)
   Genes: 1293592_._5_._peg_._635

121. anteisopentadecanoyl-phosphatidate cytidylyltransferase, EC 2.7.7.41
   CTP + 1,2-dianteisopentadecanoyl-sn-glycerol 3-phosphate ⇌ PPi + H+ + CDP-1,2-dianteisopentadecanoylglycerol  (cytosol)
   Genes: 1293592_._5_._peg_._1229

122. UDPglucosamine 4-epimerase, EC 5.1.3.16
   UDP-glucosamine ⇌ UDP-galactosamine  (cytosol)
   Genes: 1293592_._5_._peg_._596

123. Arbutin 6-phosphate glucohydrolase, EC 3.2.1.86
   H2O + Arbutin-6P ⇌ D-glucose-6-phosphate + Quinol  (cytosol)
   Genes: 1293592_._5_._peg_._1452 or 1293592_._5_._peg_._1715 or 1293592_._5_._peg_._1816 or 1293592_._5_._peg_._780

124. D-glucose-6-phosphate aldose-ketose-isomerase, EC 5.3.1.9
   D-glucose-6-phosphate ⇌ D-fructose-6-phosphate  (cytosol)
   Genes: 1293592_._5_._peg_._12

125. ITP:D-fructose-6-phosphate 1-phosphotransferase, EC 2.7.1.11
   ITP + D-fructose-6-phosphate ⇌ H+ + IDP + D-fructose-1,6-bisphosphate  (cytosol)
   Genes: 1293592_._5_._peg_._694

126. UTP:D-fructose-6-phosphate 1-phosphotransferase, EC 2.7.1.11
   UTP + D-fructose-6-phosphate ⇌ UDP + H+ + D-fructose-1,6-bisphosphate  (cytosol)
   Genes: 1293592_._5_._peg_._694

127. ADP:D-fructose-6-phosphate 1-phosphotransferase, EC 2.7.1.146
   ADP + D-fructose-6-phosphate ⇌ AMP + 2 H+ + D-fructose-1,6-bisphosphate  (cytosol)
   Genes: 1293592_._5_._peg_._1269

128. CTP:D-fructose-6-phosphate 1-phosphotransferase, EC 2.7.1.11
   CTP + D-fructose-6-phosphate ⇌ H+ + CDP + D-fructose-1,6-bisphosphate  (cytosol)
   Genes: 1293592_._5_._peg_._694

129. ATP:D-fructose 6-phosphotransferase, EC 2.7.1.1, 2.7.1.4
   ATP + D-Fructose ⇌ ADP + H+ + D-fructose-6-phosphate  (cytosol)
   Genes: 1293592_._5_._peg_._761 or 1293592_._5_._peg_._811

130. D-mannose-6-phosphate aldose-ketose-isomerase, EC 5.3.1.8
   D-mannose-6-phosphate ⇌ D-fructose-6-phosphate  (cytosol)
   Genes: 1293592_._5_._peg_._948

131. 6-phospho-beta-glucosidase
   H2O + Salicin-6P → D-glucose-6-phosphate + Saligenin  (cytosol)
   Genes: 1293592_._5_._peg_._1452 or 1293592_._5_._peg_._1715 or 1293592_._5_._peg_._1816 or 1293592_._5_._peg_._780

132. ATP:erythritol 4-phosphotransferase, EC 2.7.1.27
   ATP + Phycite ⇌ ADP + D-Erythritol 4-phosphate  (cytosol)
   Genes: 1293592_._5_._peg_._607

133. rxn04132
   H2O + 5-Hydroxyisourate → CO2 + H+ + (R)-Allantoin  (cytosol)

134. Se-Adenosylselenohomocysteine hydrolase, EC 3.3.1.1
   H2O + Se-Adenosylselenohomocysteine ⇌ Adenosine + Selenohomocysteine  (cytosol)
   Genes: 1293592_._5_._peg_._240

135. anteisopentadecanoyl-lipoteichoic acid synthesis (n=24), linked, unsubstituted, EC 2.7.8.12
   24 CDPglycerol + Diglucosyl-1,2 dianteisopentadecanoylglycerol ⇌ 24 CMP + 24 H+ + Anteisopentadecanoyllipoteichoic acid (n=24), linked, unsubstituted  (cytosol)
   Genes: 1293592_._5_._peg_._1146

136. anteisopentadecanoyl-lipoteichoic acid synthesis (n=24), linked, glucose substituted, EC 2.4.1.52
   24 UDP-glucose + Anteisopentadecanoyllipoteichoic acid (n=24), linked, unsubstituted ⇌ 24 UDP + Anteisopentadecanoyllipoteichoic acid (n=24), linked, glucose substituted  (cytosol)
   Genes: 1293592_._5_._peg_._1149

137. anteisopentadecanoyl-lipoteichoic acid synthesis (n=24), unlinked, D-alanine substituted
   24 ATP + 24 D-Alanine + Anteisopentadecanoyllipoteichoic acid (n=24), linked, unsubstituted → 24 PPi + 24 AMP + 47 H+ + Anteisopentadecanoyllipoteichoic acid (n=24), linked, D-alanine substituted  (cytosol)
   Genes: 1293592_._5_._peg_._1210

138. ATP:protein-L-histidine N(pi)-phosphotransferase, EC 2.7.13.1
   ATP + Protein histidine ⇌ ADP + H+ + Protein N-pros-phosphohistidine  (cytosol)
   Genes: 1293592_._5_._peg_._1016 or 1293592_._5_._peg_._1273 or 1293592_._5_._peg_._439

139. CDP-diacylglycerol synthetase (n-C18:1), EC 2.7.7.41
   CTP + 1,2-dioctadec-11-enoyl-sn-glycerol 3-phosphate ⇌ PPi + H+ + CDP-1,2-dioctadec-11-enoylglycerol  (cytosol)
   Genes: 1293592_._5_._peg_._1229

140. rxn06750, EC 2.4.99.8
   CMP-N-acetylneuraminate + GM2 ⇌ CMP + H+ + GD2  (cytosol)
   Genes: 1293592_._5_._peg_._635

141. beta-glucosidase (methyl-alpha-D-glucoside), EC 3.2.1.21
   H2O + alpha-Methyl-D-glucoside ⇌ D-Glucose + Methanol  (cytosol)
   Genes: 1293592_._5_._peg_._141 or 1293592_._5_._peg_._583

142. D-glucose aldose-ketose-isomerase, EC 5.3.1.5
   D-Glucose ⇌ D-Fructose  (cytosol)
   Genes: 1293592_._5_._peg_._12

143. beta-glucosidase, EC 3.2.1.21
   H2O + beta-Methylglucoside ⇌ D-Glucose + Methanol  (cytosol)
   Genes: 1293592_._5_._peg_._141 or 1293592_._5_._peg_._583

144. CDP-diacylglycerol synthetase (n-C16:0), EC 2.7.7.41
   CTP + 1,2-dihexadecanoyl-sn-glycerol 3-phosphate ⇌ PPi + H+ + CDP-1,2-dihexadecanoylglycerol  (cytosol)
   Genes: 1293592_._5_._peg_._1229

145. PPTT, EC 2.5.1.-, 2.5.1.33
   Isopentenyldiphosphate + pendp → PPi + H+ + all-trans-Hexaprenyl diphosphate  (cytosol)
   Genes: 1293592_._5_._peg_._409 or 1293592_._5_._peg_._408

146. trans-hexaprenyltranstransferase, EC 2.5.1.-, 2.5.1.30
   Isopentenyldiphosphate + all-trans-Hexaprenyl diphosphate → PPi + H+ + all-trans-Heptaprenyl diphosphate  (cytosol)
   Genes: 1293592_._5_._peg_._408 and 1293592_._5_._peg_._409

147. rxn12008, EC 2.5.1.-
   Isopentenyldiphosphate + all-trans-Heptaprenyl diphosphate → PPi + H+ + Farnesylfarnesylgeraniol  (cytosol)

148. [Protein]-L-serine epimerase, EC 5.1.1.16
   Protein serine ⇌ [Protein]-D-serine  (cytosol)
   Genes: 1293592_._5_._peg_._1208

149. ADP:D-ribose-5-phosphate adenylyltransferase, EC 2.7.7.35
   ADP + ribose-5-phosphate ⇌ Phosphate + ADPribose  (cytosol)
   Genes: 1293592_._5_._peg_._1145

150. isopentadecanoyl-lipoteichoic acid synthesis (n=24), linked, unsubstituted, EC 2.7.8.12
   24 CDPglycerol + Diglucosyl-1,2 diisopentadecanoylglycerol ⇌ 24 CMP + 24 H+ + Isopentadecanoyllipoteichoic acid (n=24), linked, unsubstituted  (cytosol)
   Genes: 1293592_._5_._peg_._1146

151. isopentadecanoyl-lipoteichoic acid synthesis (n=24), linked, glucose substituted, EC 2.4.1.52
   24 UDP-glucose + Isopentadecanoyllipoteichoic acid (n=24), linked, unsubstituted ⇌ 24 UDP + Isopentadecanoyllipoteichoic acid (n=24), linked, glucose substituted  (cytosol)
   Genes: 1293592_._5_._peg_._1149

152. isopentadecanoyl-lipoteichoic acid synthesis (n=24), unlinked, D-alanine substituted
   24 ATP + 24 D-Alanine + Isopentadecanoyllipoteichoic acid (n=24), linked, unsubstituted → 24 PPi + 24 AMP + 48 H+ + Isopentadecanoyllipoteichoic acid (n=24), linked, D-alanine substituted  (cytosol)
   Genes: 1293592_._5_._peg_._1210

153. CMP-N-acetylneuraminate:alpha-N-acetylneuraminyl-2,3-beta-D-galactoside alpha-2,8-N-acetylneuraminyltransferase, EC 2.4.99.8
   CMP-N-acetylneuraminate + alpha-N-Acetylneuraminyl-2,3-beta-D-galactosyl-R ⇌ CMP + H+ + alpha-N-Acetylneuraminyl-2,8-alpha-N-acetylneuraminyl-2,3-beta-D- galactosyl-R  (cytosol)
   Genes: 1293592_._5_._peg_._635

154. S-Methyl-3-phospho-1-thio-D-glycerate phosphohydrolase, EC 3.1.3.14
   H2O + S-Methyl-3-phospho-1-thio-D-glycerate ⇌ Phosphate + H+ + S-Methyl-1-thio-D-glycerate  (cytosol)
   Genes: 1293592_._5_._peg_._1039

155. Lysolecithin 2,3-acylmutase, EC 5.4.1.1
   3-Lysolecithin ⇌ 2-Lysolecithin  (cytosol)
   Genes: 1293592_._5_._peg_._1074 or 1293592_._5_._peg_._1091 or 1293592_._5_._peg_._595

156. isopentadecanoyl-phosphatidate cytidylyltransferase, EC 2.7.7.41
   CTP + 1,2-diisopentadecanoyl-sn-glycerol 3-phosphate ⇌ PPi + H+ + CDP-1,2-diisopentadecanoylglycerol  (cytosol)
   Genes: 1293592_._5_._peg_._1229

157. Dihydrolipoamide:NAD+ oxidoreductase, EC 1.8.1.4
   NAD + Dihydrolipoamide ⇌ NADH + H+ + Lipoamide  (cytosol)
   Genes: 1293592_._5_._peg_._1891 or 1293592_._5_._peg_._446

158. 6-phospho-beta-D-glucosyl-(1->4)-D-glucose 6-phosphoglucohydrolase, EC 3.2.1.86
   H2O + cellobiose 6-phoshate → D-Glucose + D-glucose-6-phosphate  (cytosol)
   Genes: (1293592_._5_._peg_._1452 or 1293592_._5_._peg_._1715 or 1293592_._5_._peg_._1816 or 1293592_._5_._peg_._780) or (1293592_._5_._peg_._1452 or 1293592_._5_._peg_._1715 or 1293592_._5_._peg_._1816 or 1293592_._5_._peg_._780)

159. myristoyl-lipoteichoic acid synthesis (n=24), linked, unsubstituted, EC 2.7.8.12
   24 CDPglycerol + Diglucosyl-1,2 dimyristoylglycerol ⇌ 24 CMP + 24 H+ + Myristoyllipoteichoic acid (n=24), linked, unsubstituted  (cytosol)
   Genes: 1293592_._5_._peg_._1146

160. myristoyl-lipoteichoic acid synthesis (n=24), unlinked, D-alanine substituted
   24 ATP + 24 D-Alanine + Myristoyllipoteichoic acid (n=24), linked, unsubstituted → 24 PPi + 24 AMP + 50 H+ + Myristoyllipoteichoic acid (n=24), linked, D-alanine substituted  (cytosol)
   Genes: 1293592_._5_._peg_._1210

161. myristoyl-lipoteichoic acid synthesis (n=24), linked, glucose substituted, EC 2.4.1.52
   24 UDP-glucose + Myristoyllipoteichoic acid (n=24), linked, unsubstituted ⇌ 24 UDP + Myristoyllipoteichoic acid (n=24), linked, glucose substituted  (cytosol)
   Genes: 1293592_._5_._peg_._1149

162. Undecaprenyl-diphospho-N-acetylmuramoyl-(N-acetylglucosamine)-, EC 6.3.1.2
   ATP + NH3 + Undecaprenyl-diphospho-N-acetylmuramoyl--N-acetylglucosamine-L-ala-D-glu-meso-2-6-diaminopimeloyl-D-ala-D-ala → ADP + Phosphate + H+ + Undecaprenyl-diphospho-N-acetylmuramoyl-(N-acetylglucosamine)-L-alanyl-D-glutaminyl-meso-2,6-diaminopimeloyl-D-alanyl-D-alanine  (cytosol)
   Genes: 1293592_._5_._peg_._1181

163. CDP-glycerol:poly(glycerophosphate) glycerophosphotransferase, EC 2.7.8.12
   45 CDPglycerol + N-Acetyl-beta-D-mannosaminyl-1,4-N-acetyl-D- glucosaminyldiphosphoundecaprenol ⇌ 45 CMP + 45 H+ + Prenol-45n teichoic acid  (cytosol)
   Genes: 1293592_._5_._peg_._1146

164. Poly(glycerol-phosphate) alpha-glucosyltransferase, EC 2.4.1.52
   45 UDP-glucose + Prenol-45n teichoic acid ⇌ 45 UDP + Prenol-45n teichoic acid-glucose substituted  (cytosol)
   Genes: 1293592_._5_._peg_._1149

165. D-alanine-poly(phosphoribitol) ligase, EC 6.1.1.13
   45 ATP + 45 D-Alanine + Prenol-45n teichoic acid → 45 PPi + 45 AMP + 90 H+ + Prenol-45n teichoic acid-alanine substituted  (cytosol)
   Genes: 1293592_._5_._peg_._1210 and 1293592_._5_._peg_._1212 and 1293592_._5_._peg_._1213

166. adenylate kinase (Inorganic triphosphate)
   AMP + Triphosphate ⇌ ADP + PPi  (cytosol)
   Genes: 1293592_._5_._peg_._1933

167. rxn04133
   H2O + 5-Hydroxyisourate → CO2 + H+ + Allantoin  (cytosol)

168. palmitoyl-lipoteichoic acid synthesis (n=24), linked, unsubstituted, EC 2.7.8.12
   24 CDPglycerol + Diglucosyl-1,2 dipalmitoylglycerol ⇌ 24 CMP + 24 H+ + Palmitoyllipoteichoic acid (n=24), linked, unsubstituted  (cytosol)
   Genes: 1293592_._5_._peg_._1146

169. palmitoyl-lipoteichoic acid synthesis (n=24), linked, glucose substituted, EC 2.4.1.52
   24 UDP-glucose + Palmitoyllipoteichoic acid (n=24), linked, unsubstituted ⇌ 24 UDP + Palmitoyllipoteichoic acid (n=24), linked, glucose substituted  (cytosol)
   Genes: 1293592_._5_._peg_._1149

170. palmitoyl-lipoteichoic acid synthesis (n=24), unlinked, D-alanine substituted
   24 ATP + 24 D-Alanine + Palmitoyllipoteichoic acid (n=24), linked, unsubstituted → 24 PPi + 24 AMP + 48 H+ + Palmitoyllipoteichoic acid (n=24), linked, D-alanine substituted  (cytosol)
   Genes: 1293592_._5_._peg_._1210

171. hydrogen peroxide reductase (thioredoxin), EC 1.11.1.-
   H2O2 + trdrd → 2 H2O + trdox  (cytosol)
   Genes: Thioredoxin or Thioredoxin or Thioredoxin

172. CDP-diacylglycerol synthetase (n-C14:0), EC 2.7.7.41
   CTP + 1,2-ditetradecanoyl-sn-glycerol 3-phosphate ⇌ PPi + H+ + CDP-1,2-ditetradecanoylglycerol  (cytosol)
   Genes: 1293592_._5_._peg_._1229

173. 2-dehydropantoate formaldehyde-lyase (3-methyl-2-oxobutanoate-forming), EC 2.1.2.11, 4.1.2.12
   2-Dehydropantoate ⇌ Formaldehyde + 3-Methyl-2-oxobutanoate  (cytosol)
   Genes: 1293592_._5_._peg_._620

174. TECA4S
   H2O + 30 UDP-glucose + 30 UDP-N-acetyl-D-galactosamine → 30 UDP + 30 H+ + 30 UMP + tcam  (cytosol)

175. Lysophospholipase L1 (2-acylglycerophosphoglycerol, n-C18:0) (periplasm), EC 3.1.1.5
   H+ + ocdca + Glycerophosphoglycerol → H2O + 1-Acyl-sn-glycero-3-phosphoglycerol octadecanoyl  (cytosol)

176. Phospholipase A2 (phosphatidylglycerol, n-C18:0) (periplasm), EC 3.1.1.4
   H+ + ocdca + 1-Acyl-sn-glycero-3-phosphoglycerol octadecanoyl → H2O + Phosphatidylglycerol dioctadecanoyl  (cytosol)

177. stearoyl-cardiolipin synthase
   2 Phosphatidylglycerol dioctadecanoyl → Glycerol + Stearoylcardiolipin (B. subtilis)  (cytosol)

178. Lysophospholipase L2 (2-acylglycerophosphoethanolamine, n-C18:0), EC 3.1.1.5
   H+ + Glycerophosphoethanolamine + ocdca → H2O + 2-Acyl-sn-glycero-3-phosphoethanolamine (n-C18:0)  (cytosol)

179. Phospholipase A1 (phosphatidylethanolamine, n-C18:0) (periplasm), EC 3.1.1.32
   H+ + ocdca + 2-Acyl-sn-glycero-3-phosphoethanolamine (n-C18:0) → H2O + phosphatidylethanolamine dioctadecanoyl  (cytosol)

180. 2-octaprenylphenol hydroxylase
   O2 + 2 2-Octaprenylphenol → 2 2-Octaprenyl-6-hydroxyphenol  (cytosol)

181. 2-octaprenyl-6-methoxyphenol hydroxylase
   O2 + 2-Octaprenyl-6-methoxyphenol → H2O + 2-Octaprenyl-6-methoxy-1,4-benzoquinone  (cytosol)

182. (S)-2-methylbutanoyl-CoA:oxygen 2,3-oxidoreductase, EC 1.3.99.2
   2 H2O + 2 Tiglyl-CoA → O2 + 2 2-Methylbutyryl-CoA  (cytosol)

183. 2-methylbutanoyl-CoA:[acyl-carrier-protein] transferase, EC 2.3.1.0
   2-Methylbutyryl-CoA + ACP → CoA + H+ + 2-methylbutyryl-ACP  (cytosol)

184. 4-methyl-3-oxo-hexanoyl-ACP:malonyl-[acyl-carrier-protein] C-acyltransferase (decarboxylating), EC 2.3.1.0
   Malonyl-acyl-carrierprotein- + 2-methylbutyryl-ACP → CO2 + ACP + 4-methyl-3-oxo-hexanoyl-ACP  (cytosol)

185. 3-methylbutanoyl-CoA:[acyl-carrier-protein] transferase, EC 2.3.1.0
   Isovaleryl-CoA + ACP → CoA + H+ + isovaleryl-ACP  (cytosol)

186. 3-methylbutanoyl-ACP:malonyl-[acyl-carrier-protein] C-acyltransferase (decarboxylating), EC 2.3.1.0
   Malonyl-acyl-carrierprotein- + isovaleryl-ACP → CO2 + ACP + 5-methyl-3-oxo-hexanoyl-ACP  (cytosol)

187. Fatty acid biosynthesis (n-C18:0)
   8 H2O + 16 NADP + 7 CO2 + 7 ACP + Octadecanoyl-ACP → 16 NADPH + 15 H+ + Acetoacetyl-ACP + 7 Malonyl-acyl-carrierprotein-  (cytosol)

188. 8-methyl-decanoyl-ACP:malonyl-[acyl-carrier-protein] C-acyltransferase (decarboxylating), EC 2.3.1.0
   Malonyl-acyl-carrierprotein- + 8-methyl-decanoyl-ACP → CO2 + ACP + 10-methyl-3-oxo-dodecanoyl-ACP  (cytosol)

189. 10-methyl-3-oxo-dodecanoyl-ACP:NADP+ oxidoreductase, EC 1.1.1.0
   NADPH + H+ + 10-methyl-3-oxo-dodecanoyl-ACP → NADP + 10-methyl-3-hydroxy-dodecanoyl-ACP  (cytosol)

190. 10-methyl-3-hydroxy-dodecanoyl-ACP hydro-lyase, EC 4.2.1.0
   10-methyl-3-hydroxy-dodecanoyl-ACP → H2O + 10-methyl-trans-dodec-2-enoyl-ACP  (cytosol)

191. 10-methyl-trans-dodec-2-enoyl-ACP:NAD+ oxidoreductase (A-specific), EC 1.3.1.0
   NADH + H+ + 10-methyl-trans-dodec-2-enoyl-ACP → NAD + 10-methyl-dodecanoyl-ACP  (cytosol)

192. 10-methyl-dodecanoyl-ACP:malonyl-[acyl-carrier-protein] C-acyltransferase (decarboxylating), EC 2.3.1.0
   Malonyl-acyl-carrierprotein- + 10-methyl-dodecanoyl-ACP → CO2 + ACP + 12-methyl-3-oxo-tetra-decanoyl-ACP  (cytosol)

193. 12-methyl-3-oxo-tetra-decanoyl-ACP:NADP+ oxidoreductase, EC 1.1.1.0
   NADPH + H+ + 12-methyl-3-oxo-tetra-decanoyl-ACP → NADP + 12-methyl-3-hydroxy-tetra-decanoyl-ACP  (cytosol)

194. 12-methyl-3-hydroxy-tetra-decanoyl-ACP hydro-lyase, EC 4.2.1.0
   12-methyl-3-hydroxy-tetra-decanoyl-ACP → H2O + 12-methyl-trans-tetra-dec-2-enoyl-ACP  (cytosol)

195. 12-methyl-trans-tetra-dec-2-enoyl-ACP:NAD+ oxidoreductase (A-specific), EC 1.3.1.0
   NADH + H+ + 12-methyl-trans-tetra-dec-2-enoyl-ACP → NAD + 12-methyl-tetra-decanoyl-ACP  (cytosol)

196. 12-methyl-tetra-decanoyl-ACP:malonyl-[acyl-carrier-protein] C-acyltransferase (decarboxylating), EC 2.3.1.0
   Malonyl-acyl-carrierprotein- + 12-methyl-tetra-decanoyl-ACP → CO2 + ACP + 14-methyl-3-oxo-hexa-decanoyl-ACP  (cytosol)

197. 14-methyl-3-oxo-hexa-decanoyl-ACP:NADP+ oxidoreductase, EC 1.1.1.0
   NADPH + H+ + 14-methyl-3-oxo-hexa-decanoyl-ACP → NADP + 14-methyl-3-hydroxy-hexa-decanoyl-ACP  (cytosol)

198. 14-methyl-3-hydroxy-hexa-decanoyl-ACP hydro-lyase, EC 4.2.1.0
   14-methyl-3-hydroxy-hexa-decanoyl-ACP → H2O + 14-methyl-trans-hexa-dec-2-enoyl-ACP  (cytosol)

199. 14-methyl-trans-hexa-dec-2-enoyl-ACP:NAD+ oxidoreductase (A-specific), EC 1.3.1.0
   NADH + H+ + 14-methyl-trans-hexa-dec-2-enoyl-ACP → NAD + 14-methyl-hexa-decanoyl-ACP  (cytosol)

200. 14-methyl-hexa-decanoyl-ACP:[acyl-carrier-protein] transferase, EC 2.3.1.0
   CoA + 2 H+ + 14-methyl-hexa-decanoyl-ACP → fa12coa + ACP  (cytosol)

201. 7-methyl-octanoyl-ACP:malonyl-[acyl-carrier-protein] C-acyltransferase (decarboxylating), EC 2.3.1.0
   Malonyl-acyl-carrierprotein- + 7-methyl-octanoyl-ACP → CO2 + ACP + 9-methyl-3-oxo-decanoyl-ACP  (cytosol)

202. 9-methyl-3-oxo-decanoyl-ACP:NADP+ oxidoreductase, EC 1.1.1.0
   NADPH + H+ + 9-methyl-3-oxo-decanoyl-ACP → NADP + 9-methyl-3-hydroxy-decanoyl-ACP  (cytosol)

203. 9-methyl-3-hydroxy-decanoyl-ACP hydro-lyase, EC 4.2.1.0
   9-methyl-3-hydroxy-decanoyl-ACP → H2O + 9-methyl-trans-dec-2-enoyl-ACP  (cytosol)

204. 9-methyl-trans-dec-2-enoyl-ACP:NAD+ oxidoreductase (A-specific), EC 1.3.1.0
   NADH + H+ + 9-methyl-trans-dec-2-enoyl-ACP → NAD + 9-methyl-decanoyl-ACP  (cytosol)

205. 9-methyl-decanoyl-ACP:malonyl-[acyl-carrier-protein] C-acyltransferase (decarboxylating), EC 2.3.1.0
   Malonyl-acyl-carrierprotein- + 9-methyl-decanoyl-ACP → CO2 + ACP + 11-methyl-3-oxo-dodecanoyl-ACP  (cytosol)

206. 11-methyl-3-oxo-dodecanoyl-ACP:NADP+ oxidoreductase, EC 1.1.1.0
   NADPH + H+ + 11-methyl-3-oxo-dodecanoyl-ACP → NADP + 11-methyl-3-hydroxy-dodecanoyl-ACP  (cytosol)

207. 11-methyl-3-hydroxy-dodecanoyl-ACP hydro-lyase, EC 4.2.1.0
   11-methyl-3-hydroxy-dodecanoyl-ACP → H2O + 11-methyl-trans-dodec-2-enoyl-ACP  (cytosol)

208. 11-methyl-trans-dodec-2-enoyl-ACP:NAD+ oxidoreductase (A-specific), EC 1.3.1.0
   NADH + H+ + 11-methyl-trans-dodec-2-enoyl-ACP → NAD + 11-methyl-dodecanoyl-ACP  (cytosol)

209. 11-methyl-dodecanoyl-ACP:malonyl-[acyl-carrier-protein] C-acyltransferase (decarboxylating), EC 2.3.1.0
   Malonyl-acyl-carrierprotein- + 11-methyl-dodecanoyl-ACP → CO2 + ACP + 13-methyl-3-oxo-tetra-decanoyl-ACP  (cytosol)

210. 13-methyl-3-oxo-tetra-decanoyl-ACP:NADP+ oxidoreductase, EC 1.1.1.0
   NADPH + H+ + 13-methyl-3-oxo-tetra-decanoyl-ACP → NADP + 13-methyl-3-hydroxy-tetra-decanoyl-ACP  (cytosol)

211. 13-methyl-3-hydroxy-tetra-decanoyl-ACP hydro-lyase, EC 4.2.1.0
   13-methyl-3-hydroxy-tetra-decanoyl-ACP → H2O + 13-methyl-trans-tetra-dec-2-enoyl-ACP  (cytosol)

212. 13-methyl-trans-tetra-dec-2-enoyl-ACP:NAD+ oxidoreductase (A-specific), EC 1.3.1.0
   NADH + H+ + 13-methyl-trans-tetra-dec-2-enoyl-ACP → NAD + 13-methyl-tetra-decanoyl-ACP  (cytosol)

213. 13-methyl-tetra-decanoyl-ACP:malonyl-[acyl-carrier-protein] C-acyltransferase (decarboxylating), EC 2.3.1.0
   Malonyl-acyl-carrierprotein- + 13-methyl-tetra-decanoyl-ACP → CO2 + ACP + 15-methyl-3-oxo-hexa-decanoyl-ACP  (cytosol)

214. 15-methyl-3-oxo-hexa-decanoyl-ACP:NADP+ oxidoreductase, EC 1.1.1.0
   NADPH + H+ + 15-methyl-3-oxo-hexa-decanoyl-ACP → NADP + 15-methyl-3-hydroxy-hexa-decanoyl-ACP  (cytosol)

215. 15-methyl-3-hydroxy-hexa-decanoyl-ACP hydro-lyase, EC 4.2.1.0
   15-methyl-3-hydroxy-hexa-decanoyl-ACP → H2O + 15-methyl-trans-hexa-dec-2-enoyl-ACP  (cytosol)

216. 15-methyl-trans-hexa-dec-2-enoyl-ACP:NAD+ oxidoreductase (A-specific), EC 1.3.1.0
   NADH + H+ + 15-methyl-trans-hexa-dec-2-enoyl-ACP → NAD + 15-methyl-hexa-decanoyl-ACP  (cytosol)

217. 15-methyl-hexa-decanoyl-ACP:[acyl-carrier-protein] transferase, EC 2.3.1.0
   CoA + 2 H+ + 15-methyl-hexa-decanoyl-ACP → fa11coa + ACP  (cytosol)

218. 4-methyl-hexanoyl-ACP:malonyl-[acyl-carrier-protein] C-acyltransferase (decarboxylating), EC 2.3.1.0
   Malonyl-acyl-carrierprotein- + 4-methyl-hexanoyl-ACP → CO2 + ACP + 6-methyl-3-oxo-octanoyl-ACP  (cytosol)

219. 6-methyl-3-oxo-octanoyl-ACP:NADP+ oxidoreductase, EC 1.1.1.0
   NADPH + H+ + 6-methyl-3-oxo-octanoyl-ACP → NADP + 6-methyl-3-hydroxy-octanoyl-ACP  (cytosol)

220. 6-methyl-3-hydroxy-octanoyl-ACP hydro-lyase, EC 4.2.1.0
   6-methyl-3-hydroxy-octanoyl-ACP → H2O + 6-methyl-trans-oct-2-enoyl-ACP  (cytosol)

221. 6-methyl-trans-oct-2-enoyl-ACP:NAD+ oxidoreductase (A-specific), EC 1.3.1.0
   NADH + H+ + 6-methyl-trans-oct-2-enoyl-ACP → NAD + 6-methyl-octanoyl-ACP  (cytosol)

222. 6-methyl-octanoyl-ACP:malonyl-[acyl-carrier-protein] C-acyltransferase (decarboxylating), EC 2.3.1.0
   Malonyl-acyl-carrierprotein- + 6-methyl-octanoyl-ACP → CO2 + ACP + 8-methyl-3-oxo-decanoyl-ACP  (cytosol)

223. 8-methyl-3-oxo-decanoyl-ACP:NADP+ oxidoreductase, EC 1.1.1.0
   NADPH + H+ + 8-methyl-3-oxo-decanoyl-ACP → NADP + 8-methyl-3-hydroxy-decanoyl-ACP  (cytosol)

224. 8-methyl-3-hydroxy-decanoyl-ACP hydro-lyase, EC 4.2.1.0
   8-methyl-3-hydroxy-decanoyl-ACP → H2O + 8-methyl-trans-dec-2-enoyl-ACP  (cytosol)

225. 8-methyl-trans-dec-2-enoyl-ACP:NAD+ oxidoreductase (A-specific), EC 1.3.1.0
   NADH + H+ + 8-methyl-trans-dec-2-enoyl-ACP → NAD + 8-methyl-decanoyl-ACP  (cytosol)

226. 5-methyl-hexanoyl-ACP:malonyl-[acyl-carrier-protein] C-acyltransferase (decarboxylating), EC 2.3.1.0
   Malonyl-acyl-carrierprotein- + 5-methyl-hexanoyl-ACP → CO2 + ACP + 7-methyl-3-oxo-octanoyl-ACP  (cytosol)

227. 7-methyl-3-oxo-octanoyl-ACP:NADP+ oxidoreductase, EC 1.1.1.0
   NADPH + H+ + 7-methyl-3-oxo-octanoyl-ACP → NADP + 7-methyl-3-hydroxy-octanoyl-ACP  (cytosol)

228. 7-methyl-3-hydroxy-octanoyl-ACP hydro-lyase, EC 4.2.1.0
   7-methyl-3-hydroxy-octanoyl-ACP → H2O + 7-methyl-trans-oct-2-enoyl-ACP  (cytosol)

229. 7-methyl-trans-oct-2-enoyl-ACP:NAD+ oxidoreductase (A-specific), EC 1.3.1.0
   NADH + H+ + 7-methyl-trans-oct-2-enoyl-ACP → NAD + 7-methyl-octanoyl-ACP  (cytosol)

230. 5-methyl-3-oxo-hexanoyl-ACP:NADP+ oxidoreductase, EC 1.1.1.0
   NADPH + H+ + 5-methyl-3-oxo-hexanoyl-ACP → NADP + 5-methyl-3-hydroxy-hexanoyl-ACP  (cytosol)

231. 5-methyl-3-hydroxy-hexanoyl-ACP hydro-lyase, EC 4.2.1.0
   5-methyl-3-hydroxy-hexanoyl-ACP → H2O + 5-methyl-trans-hex-2-enoyl-ACP  (cytosol)

232. 5-methyl-trans-hex-2-enoyl-ACP:NAD+ oxidoreductase (A-specific), EC 1.3.1.0
   NADH + H+ + 5-methyl-trans-hex-2-enoyl-ACP → NAD + 5-methyl-hexanoyl-ACP  (cytosol)

233. 4-methyl-3-oxo-hexanoyl-ACP:NADP+ oxidoreductase, EC 1.1.1.0
   NADPH + H+ + 4-methyl-3-oxo-hexanoyl-ACP → NADP + 4-methyl-3-hydroxy-hexanoyl-ACP  (cytosol)

234. 4-methyl-3-hydroxy-hexanoyl-ACP hydro-lyase, EC 4.2.1.0
   4-methyl-3-hydroxy-hexanoyl-ACP → H2O + 4-methyl-trans-hex-2-enoyl-ACP  (cytosol)

235. 4-methyl-trans-hex-2-enoyl-ACP:NAD+ oxidoreductase (A-specific), EC 1.3.1.0
   NADH + H+ + 4-methyl-trans-hex-2-enoyl-ACP → NAD + 4-methyl-hexanoyl-ACP  (cytosol)

236. Adenosine 3',5'-bisphosphate 3'-phosphohydrolase, EC 3.1.3.7
   H2O + Adenosine 3-5-bisphosphate → Phosphate + AMP  (cytosol)

237. NADH dehydrogenase (menaquinone-8 & 0 protons), EC 1.6.5.3
   NADH + H+ + Menaquinone 8 → NAD + Menaquinol 8  (cytosol)
   Genes: 1293592_._5_._peg_._283 or 1293592_._5_._peg_._334

238. L-Lactate dehydrogenase (menaquinone), EC 1.1.2.3
   L-Lactate + Menaquinone 8 → Pyruvate + Menaquinol 8  (cytosol)
   Genes: 1293592_._5_._peg_._883

239. S-adenosylmethione:2-demthylmenaquinone methyltransferase (menaquinone 7)
   S-Adenosyl-homocysteine + H+ + Menaquinone 7 → S-Adenosyl-L-methionine + 2dmmq7  (cytosol)

240. S-adenosylmethione:2-demethylmenaquinone methyltransferase
   S-Adenosyl-L-methionine + 2-Demethylmenaquinone 8 → S-Adenosyl-homocysteine + H+ + Menaquinone 8  (cytosol)

241. 1,4-dihydroxy-2-naphthoate octaprenyltransferase
   NADH + CO2 + PPi + H+ + 2dmmq7 → NAD + 1-4-Dihydroxy-2-naphthoate + all-trans-Heptaprenyl diphosphate  (cytosol)